P1_F7 (Mvgnu/glyclact): genome-scale metabolic model of an organism or community that the file does not name
File P1_F7.xml in the GitHub repository Mvgnu/glyclact.

The model has 2320 reactions, 1498 metabolites and 1107 genes. Metabolites by compartment: cytosol 923, extracellular space 310, periplasm 265.
The model file names no subsystems; reactions are grouped by the subsystem or pathway that their identifiers have in BiGG, VMH, KEGG or MetaCyc, so a group may be only a fragment of its pathway.

Subsystems (reactions, genes):
- Reactions with no subsystem: 314, 8
- Transport, Inner Membrane: 213, 98
- Transport: 187, 211
- Alternate Carbon Metabolism: 116, 78
- Transport, Outer Membrane Porin: 105, 2
- Nucleotide Salvage Pathway: 98, 71
- Glycerophospholipid metabolism: 97, 10
- Cofactor and Prosthetic Group Biosynthesis: 93, 99
- Transport, Outer Membrane: 49, 1
- Inorganic Ion Transport and Metabolism: 48, 23
- Transport, extracellular: 40, 58
- Membrane Lipid Metabolism: 35, 18
- Cell Envelope Biosynthesis: 32, 26
- Arginine and proline metabolism: 29, 38
- Amino Acid Metabolism: 28, 5
- Amino acids and related molecules: 28, 25
- Murein Recycling: 27, 13
- Methionine Metabolism: 23, 20
- Valine, leucine, and isoleucine metabolism: 22, 22
- Transport, ABC system: 22, 10
- Glycolysis / Gluconeogenesis: 22, 33
- Purine and Pyrimidine Biosynthesis: 21, 23
- Cofactor and Prosthetic Group Metabolism: 21, 27
- Carbohydrates and related molecules: 20, 16
- Oxidative Phosphorylation: 18, 17
- Butanoate metabolism: 17, 13
- Tyrosine, Tryptophan, and Phenylalanine Metabolism: 17, 23
- Threonine and Lysine Metabolism: 17, 22
- Fatty Acid Metabolism: 16, 2
- Pyruvate metabolism: 15, 13
- Murein Biosynthesis: 15, 10
- Nucleotides and nucleic acids: 14, 8
- Exchange and demand reactions: 14, 0
- Folate Metabolism: 14, 16
- Nucleotide Metabolism: 13, 7
- Alternate Carbon and Nitrogen source, Dipeptide Metabolism: 13, 1
- Lipids: 12, 17
- ATP-driven transport: 12, 12
- Carbohydrate Metabolism: 11, 9
- Citric Acid Cycle: 11, 16
- Cysteine Metabolism: 11, 16
- Xenobiotic tolerance: 11, 3
- Glycine and Serine Metabolism: 11, 12
- Pentose phosphate pathway: 11, 11
- Valine, leucine and isoleucine degradation: 10, 13
- Propanoate metabolism: 8, 5
- Alanine and Aspartate Metabolism: 8, 11
- Aromatic Compound degradation: 8, 1
- Alternate Carbon and Nitrogen source, Amines and Polyamines Metabolism: 8, 2
- 4 hydroxyphenylacetate catabolism: 7, 1
- Nitrogen metabolism: 7, 4
- Methylglyoxal Metabolism: 7, 9
- Iron uptake and metabolism: 7, 5
- Histidine metabolism: 7, 9
- Aromatic Compounds Degradation, B Ketoadipate pathway: 6, 0
- Lysine degradation: 6, 2
- Lysine biosynthesis: 6, 2
- Secondary transporters: 6, 4
- Fatty Acid Degradation: 6, 10
- PHAs Metabolism: 6, 0
- Coenzymes and prosthetic groups: 6, 7
- Pyrimidine metabolism: 6, 4
- Transport, solvent extrusion: 6, 4
- Membrane bioenergetics: 6, 16
- Lipid Metabolism: 6, 2
- Glutamate metabolism: 6, 8
- Central Metabolism: 5, 5
- Aromatic Compounds Degradation, Nicotinic acid pathway: 5, 1
- Starch and sucrose metabolism: 5, 4
- D-Arginine and D-ornithine metabolism: 5, 2
- Transport of unknown mechanism: 5, 0
- Lysine metabolism: 5, 0
- Pyrimidine catabolism: 5, 1
- PEP-dependent transporter: 5, 5
- Glyoxylate Metabolism: 5, 3
- Glyoxylate and dicarboxylate metabolism: 5, 5
- Fructose and mannose metabolism: 4, 2
- Nucleotides: 4, 2
- Glycine, serine and threonine metabolism: 4, 4
- Glycerolipid metabolism: 4, 6
- Sulfur metabolism: 4, 2
- Purine metabolism: 4, 5
- Fatty acid synthesis: 4, 9
- Phosphate and sulfur: 4, 3
- Anaplerotic Reactions: 4, 7
- Phosphonate and phosphate metabolism: 4, 2
- 1 2 Propanediol Catabolism: 3, 2
- Riboflavin metabolism: 3, 5
- Energy Production and Conversion: 3, 2
- Phosphonate and phosphinate metabolism: 3, 1
- Other Amino Acid Metabolism: 3, 3
- Phenylalanine, tyrosine and tryptophan biosynthesis: 3, 3
- Folate biosynthesis: 3, 1
- Alternate Carbon, Ascorbate and Aldarate Metabolism: 3, 1
- Fatty acid activation: 3, 4
- Galactose metabolism: 3, 3
- Glutathione metabolism: 3, 5
- Channel-type facilitator: 3, 10
- NAD Metabolism: 3, 3
- Glycolysis: 2, 1
- Ubiquinone and other terpenoid-quinone biosynthesis: 2, 1
- Benzoate degradation: 2, 1
- Aromatic Acid Breakdown: 2, 2
- Vitamins and Cofactor Biosynthesis: 2, 2
- Purine metabolism (De novo): 2, 2
- Stickland Reaction: 2, 1
- Redox Metabolism: 2, 3
- ROS Detoxification: 2, 6
- Cell Wall/Membrane/Envelope Metabolism: 2, 1
- One carbon pool by folate: 2, 1
- Tyrosine metabolism: 2, 1
- Amino acid metabolism: Valine, Leucine and Isoleucine biosynthesis: 2, 0
- Inositol phosphate metabolism: 2, 1
- Biomass and maintenance functions: 2, 1
- TCA cycle: 2, 4
- Gluconeogenesis: 2, 0
- Inorganic polyphosphates metabolism: 2, 0
- Thiamine metabolism: 2, 3
- Alternate Carbon: 1, 1
- Urea cycle and metabolism of amino groups: 1, 1
- Alternate Carbon and Nitrogen source, Hydroxy proline metabolism: 1, 0
- PHB byosynthesis: 1, 0
- Alternate Carbon, Butanediol Metabolism: 1, 8
- Pyruvate Met: 1, 1
- IMP Biosynthesis: 1, 1
- arsenate detoxification II: 1, 1
- Other function: 1, 1
- Sulfite metabolism: 1, 1
- Alternate Carbon and Nitrogen source, Ectoine Metabolism: 1, 2
- Energy Metabolism: 1, 3
- Beta oxidation of unsaturated fatty acids: 1, 0
- Formaldehyde Metabolism: 1, 1
- Methane metabolism: 1, 3
- Photosynthesis: 1, 1
- Pantothenate and CoA biosynthesis: 1, 0
- Membrane Metabolism: 1, 0
- Putative Transporters: 1, 1
- Amino acid metabolism: Alanine, Aspartate and Glutamate metabolism: 1, 1
- Calvin cycle/Pentose phosphate pathway: 1, 1
- Terpenoid backbone biosynthesis: 1, 1
- Aromatic Compounds Degradation, Toluene Pathway: 1, 0
- Citrate cycle (TCA cycle): 1, 1
- ICIT transport: 1, 1
- Fatty acid elongation: 1, 7
- Cysteine and methionine metabolism: 1, 1
- Inositol Metabolism: 1, 1
- Nicotinate and nicotinamide metabolism: 1, 1
- beta-Alanine metabolism: 1, 1
- Other: 1, 0
- NO3 transport: 1, 1
- Photorespiration/Glyoxylate Degredation: 1, 2
- Aromatic Compounds Degradation, Phenylacetyl CoA Catabolom: 1, 1
- Translation: 1, 0
- Raffinose Metabolism: 1, 1
- siderophore biosynthesis: 1, 0
- Glycogen and sucrose metabolism: 1, 1
- Sulfur Cysteine and methionine metabolism: 1, 0
- Aminosugar metabolism: 1, 2
- Xylan Metabolism: 1, 1

Biomass reaction Biomass reaction: 0.000223 10-Formyltetrahydrofolate + 0.513689 L-Alanine + 0.000223 S-Adenosyl-L-methionine + 0.295792 L-Arginine + 0.241055 L-Asparagine + 0.241055 L-Aspartate + 54.1248 ATP + 0.005205 Calcium + 0.005205 Chloride + 0.000576 Coenzyme A + 0.0001 Co2+ + 0.133508 CTP + 0.000709 Copper + 0.09158 L-Cysteine + 0.026166 DATP + 0.027017 DCTP + 0.027017 DGTP + 0.026166 DTTP + 0.000223 Flavin adenine dinucleotide oxidized + 0.006715 Fe2+ + 0.007808 Iron (Fe3+) + 0.26316 L-Glutamine + 0.26316 L-Glutamate + 0.612638 Glycine + 0.215096 GTP + 48.6015 H2O + 0.094738 L-Histidine + 0.290529 L-Isoleucine + 0.195193 Potassium + 0.450531 L-Leucine + 0.343161 L-Lysine + 0.153686 L-Methionine + 0.008675 Magnesium + 0.000223 5,10-Methylenetetrahydrofolate + 0.000691 Manganese + 0.0001 Menaquinol 8 + 0.001831 Nicotinamide adenine dinucleotide + 0.000447 Nicotinamide adenine dinucleotide phosphate + 0.185265 L-Phenylalanine + 0.221055 L-Proline + 0.000223 Pyridoxal 5'-phosphate + 0.000223 Riboflavin C17H20N4O6 + 0.215792 L-Serine + 0.004338 Sulfate + 0.000223 5,6,7,8-Tetrahydrofolate + 0.000223 Thiamine diphosphate + 0.253687 L-Threonine + 0.056843 L-Tryptophan + 0.137896 L-Tyrosine + 0.1 Undecaprenyl-diphospho-N-acetylmuramoyl-(N-acetylglucosamine)-L-ala-D-glu-meso-2,6-diaminopimeloyl-D-ala-D-ala + 0.144104 UTP + 0.423162 L-Valine + 0.000341 Zinc => 53.95 ADP + 53.95 H+ + 53.9457 Phosphate + 0.773903 Diphosphate